One subsystem of B_wexlerae (DriesClose/Validation-PaRMMoSaHN), a genome-scale metabolic model of an organism or community that the file does not name: 7 reactions and 2 genes.

1. GTP 7,8-8,9-dihydrolase, EC 3.5.4.16
   H2O + GTP → 2 H+ + Formate + 7,8-Dihydroneopterin 3'-triphosphate  (cytosol)
   Genes: KMAKEL_00890

2. formamidopyrimidine nucleoside triphosphate amidohydrolase, EC 3.5.4.16
   H2O + Formamidopyrimidine nucleoside triphosphate ⇌ H+ + Formate + 2,5-Diaminopyrimidine nucleoside triphosphate  (cytosol)
   Genes: KMAKEL_00890

3. 2,5-Diaminopyrimidine nucleoside triphosphate mutase, EC 3.5.4.16
   2,5-Diaminopyrimidine nucleoside triphosphate ⇌ 2,5-Diamino-6-(5'-triphosphoryl-3',4'-trihydroxy-2'-oxopentyl)- amino-4-oxopyrimidine  (cytosol)
   Genes: KMAKEL_00890

4. 2-Amino-4-hydroxy-6-(erythro-1,2,3-trihydroxypropyl) dihydropteridine triphosphate hydrolase, EC 3.5.4.16
   2,5-Diamino-6-(5'-triphosphoryl-3',4'-trihydroxy-2'-oxopentyl)- amino-4-oxopyrimidine → H2O + 7,8-Dihydroneopterin 3'-triphosphate  (cytosol)
   Genes: KMAKEL_00890

5. GTP 8,9-hydrolase, EC 3.5.4.16
   H2O + GTP → H+ + Formamidopyrimidine nucleoside triphosphate  (cytosol)
   Genes: KMAKEL_00890

6. ATP:2-amino-4-hydroxy-6-hydroxymethyl-7,8-dihydropteridine 6'-pyrophosphotransferase, EC 2.7.6.3
   ATP + 6-hydroxymethyl dihydropterin → H+ + AMP + 2-Amino-4-hydroxy-6-hydroxymethyl-7-8-dihydropteridinediphosphate  (cytosol)
   Genes: KMAKEL_00875

7. 2-amino-4-hydroxy-6-hydroxymethyldihydropteridine diphosphokinase, EC 2.7.6.3
   ATP + 2-amino-6-[1-hydroxyethyl]-7-methyl-7,8-dihydropterin → 2 H+ + AMP + [1-(2-amino-7-methyl-4-oxo-7,8-dihydro-3H-pteridin-6-yl)]ethyl diphosphate  (cytosol)
   Genes: KMAKEL_00875

Genes: KMAKEL_00890, KMAKEL_00875

Subsystem: 6-hydroxymethyl-dihydropterin diphosphate biosynthesis IV (Plasmodium)